# Cardiolipin Biosynthesis CL(22:5(4Z,7Z,10Z,13Z,16Z)/16:1(9Z)/22:6(4Z,7Z,10Z,13Z,16Z,19Z)/20:4(5Z,8Z,11Z,14Z)) (SMP0316972)

Organism: Mus musculus
Category: Metabolite Pathway / Metabolic

## Summary
Cardiolipin (CL) is an important component of the inner mitochondrial membrane where it constitutes about 20% of the total lipid composition. It is essential for the optimal function of numerous enzymes that are involved in mitochondrial energy metabolism (Wikipedia). Cardiolipin biosynthesis occurs mainly in the mitochondria, but there also exists an alternative synthesis route for CDP-diacylglycerol that takes place in the endoplasmic reticulum. This second route may supplement this pathway. All membrane-localized enzymes are coloured dark green in the image. First, dihydroxyacetone phosphate (or glycerone phosphate) from glycolysis is used by the cytosolic enzyme glycerol-3-phosphate dehydrogenase [NAD(+)] to synthesize sn-glycerol 3-phosphate. Second, the mitochondrial outer membrane enzyme glycerol-3-phosphate acyltransferase esterifies an acyl-group to the sn-1 position of sn-glycerol 3-phosphate to form 1-acyl-sn-glycerol 3-phosphate (lysophosphatidic acid or LPA). Third, the enzyme 1-acyl-sn-glycerol-3-phosphate acyltransferase converts LPA into phosphatidic acid (PA or 1,2-diacyl-sn-glycerol 3-phosphate) by esterifying an acyl-group to the sn-2 position of the glycerol backbone. PA is then transferred to the inner mitochondrial membrane to continue cardiolipin synthesis. Fourth, magnesium-dependent phosphatidate cytidylyltransferase catalyzes the conversion of PA into CDP-diacylglycerol. Fifth, CDP-diacylglycerol--glycerol-3-phosphate 3-phosphatidyltransferase synthesizes phosphatidylglycerophosphate (PGP). Sixth, phosphatidylglycerophosphatase and protein-tyrosine phosphatase dephosphorylates PGP to form phosphatidylglycerol (PG). Last, cardiolipin synthase catalyzes the synthesis of cardiolipin by transferring a phosphatidyl group from a second CDP-diacylglycerol to PG. It requires a divalent metal cation cofactor.

## Proteins
Glycerol-3-phosphate dehydrogenase [NAD(+)], cytoplasmic (Gpd1, P13707); Glycerol-3-phosphate dehydrogenase [NAD(+)], cytoplasmic (Gpd1, Q5DTS5); 1-Acyl-sn-glycerol-3-phosphate acyltransferase epsilon (Agpat5, Q9D1E8); 1-acyl-sn-glycerol-3-phosphate acyltransferase epsilon (Agpat5, Q8CGN6); Phosphatidate cytidylyltransferase 2 (Cds2, Q99L43); Phosphatidate cytidylyltransferase 2 (Cds2, Q6NSU1); CDP-diacylglycerol--glycerol-3-phosphate 3-phosphatidyltransferase, mitochondrial (Pgs1, Q8BHF7); CDP-diacylglycerol--glycerol-3-phosphate 3-phosphatidyltransferase, mitochondrial (Pgs1, Q8R4R7); Phosphatidylglycerophosphatase and protein-tyrosine phosphatase 1 (Ptpmt1, Q66GT5); Phosphatidylglycerophosphatase and protein-tyrosine phosphatase 1 (Ptpmt1, Q9D622); Glycerol-3-phosphate acyltransferase; Cardiolipin synthase

## Genes in the diagram
Gpam, Crls1

## Metabolites
CDP-DG(22:5(4Z,7Z,10Z,13Z,16Z)/16:1(9Z)); CDP-DG(22:6(4Z,7Z,10Z,13Z,16Z,19Z)/20:4(5Z,8Z,11Z,14Z)); Coenzyme A; Cytidine monophosphate; Cytidine triphosphate; Dihydroxyacetone phosphate; Glycerol 3-phosphate; Hydrogen Ion; LysoPA(22:5(4Z,7Z,10Z,13Z,16Z)/0:0); NAD; NADH; Osbondoyl-CoA; PA(22:5(4Z,7Z,10Z,13Z,16Z)/16:1(9Z)); Palmitoleyl-CoA; PG(16:0/16:0); PGP(22:5(4Z,7Z,10Z,13Z,16Z)/16:1(9Z)); Phosphate; Pyrophosphate; Water

## Reactions among these elements
1. Dihydroxyacetone phosphate + NADH => Glycerol 3-phosphate + NAD; catalyst: Glycerol-3-phosphate dehydrogenase [NAD(+)], cytoplasmic (Gpd1)
2. Osbondoyl-CoA + Glycerol 3-phosphate => Coenzyme A + LysoPA(22:5(4Z,7Z,10Z,13Z,16Z)/0:0); catalyst: Glycerol-3-phosphate acyltransferase (Gpam)
3. LysoPA(22:5(4Z,7Z,10Z,13Z,16Z)/0:0) + Palmitoleyl-CoA => PA(22:5(4Z,7Z,10Z,13Z,16Z)/16:1(9Z)) + Coenzyme A; catalyst: 1-Acyl-sn-glycerol-3-phosphate acyltransferase epsilon (Agpat5)
4. Cytidine triphosphate + PA(22:5(4Z,7Z,10Z,13Z,16Z)/16:1(9Z)) => Pyrophosphate + CDP-DG(22:5(4Z,7Z,10Z,13Z,16Z)/16:1(9Z)); catalyst: Phosphatidate cytidylyltransferase 2 (Cds2)
5. CDP-DG(22:5(4Z,7Z,10Z,13Z,16Z)/16:1(9Z)) + Glycerol 3-phosphate => PGP(22:5(4Z,7Z,10Z,13Z,16Z)/16:1(9Z)) + Cytidine monophosphate; catalyst: CDP-diacylglycerol--glycerol-3-phosphate 3-phosphatidyltransferase, mitochondrial (Pgs1)

## References
PMID 3027100, PMID 3755721, PMID 3015943, PMID 1721057, PMID 16682971, PMID 16141072